De Novo Triacylglycerol Biosynthesis TG(10:0/14:0/i-16:0) (SMP0031761, PW032660)

Organism: Homo sapiens
Category: Metabolite Pathway / Metabolic

Description:
A triglyceride (TG, triacylglycerol, TAG, or triacylglyceride) is an ester derived from glycerol and three fatty acids. Triglycerides are the main constituents of body fat in humans and other animals, as well as vegetable fat. They are also present in the blood to enable the bidirectional transference of adipose fat and blood glucose from the liver, and are a major component of human skin oils. (Wikipedia) De novo biosynthesis of triglycerides is also known as the phosphatidic acid pathway, and it is mainly associated with the liver and adipose tissue. All membrane-localized enzymes are coloured dark green in the image. First, dihydroxyacetone phosphate (or glycerone phosphate) from glycolysis is used by the cytosolic enzyme glycerol-3-phosphate dehydrogenase [NAD(+)] to synthesize sn-glycerol 3-phosphate. Second, the mitochondrial outer membrane enzyme glycerol-3-phosphate acyltransferase esterifies an acyl-group to the sn-1 position of sn-glycerol 3-phosphate to form 1-acyl-sn-glycerol 3-phosphate (lysophosphatidic acid or LPA). The next three steps are localized to the endoplasmic reticulum membrane. The enzyme 1-acyl-sn-glycerol-3-phosphate acyltransferase converts LPA into phosphatidic acid (1,2-diacyl-sn-glycerol 3-phosphate) by esterifying an acyl-group to the sn-2 position of the glycerol backbone. Next, magnesium-dependent phosphatidate phosphatase catalyzes the conversion of phosphatidic acid into diacylglycerol. Last, the enzyme diacylglycerol O-acyltransferase synthesizes triacylglycerol from diacylglycerol and a fatty acyl-CoA.

Proteins:
Glycerol-3-phosphate acyltransferase 1, mitochondrial (GPAM, Q9HCL2); Glycerol-3-phosphate dehydrogenase [NAD(+)], cytoplasmic (GPD1, P21695); 1-acyl-sn-glycerol-3-phosphate acyltransferase alpha (AGPAT1, Q99943); Diacylglycerol O-acyltransferase 1 (DGAT1, O75907); Phosphatidate phosphatase LPIN1 (LPIN1, Q14693)

Metabolites:
Coenzyme A; DG(10:0/14:0/0:0); Decanoyl-CoA; Dihydroxyacetone phosphate; Glycerol 3-phosphate; Hydrogen Ion; Isohexadecanoyl-CoA; LPA(10:0/0:0); NAD; NADH; PA(10:0/14:0); Phosphate; TG(10:0/14:0/i-16:0); Tetradecanoyl-CoA; Water

Reactions:
1. NADH + Dihydroxyacetone phosphate + Hydrogen Ion => NAD + Glycerol 3-phosphate; catalysed by Glycerol-3-phosphate dehydrogenase [NAD(+)], cytoplasmic (GPD1)
2. Decanoyl-CoA + Glycerol 3-phosphate => Coenzyme A + LPA(10:0/0:0); catalysed by Glycerol-3-phosphate acyltransferase 1, mitochondrial (GPAM)
3. LPA(10:0/0:0) + Tetradecanoyl-CoA => Coenzyme A + PA(10:0/14:0); catalysed by 1-acyl-sn-glycerol-3-phosphate acyltransferase alpha (AGPAT1)
4. PA(10:0/14:0) + Water => DG(10:0/14:0/0:0) + Phosphate; catalysed by Phosphatidate phosphatase LPIN1 (LPIN1)
5. DG(10:0/14:0/0:0) + Isohexadecanoyl-CoA => Coenzyme A + TG(10:0/14:0/i-16:0); catalysed by Diacylglycerol O-acyltransferase 1 (DGAT1)

Linked pathways:
Glycolysis via Dihydroxyacetone phosphate

References:
PMID 18238778, PMID 21873652, PMID 16214399, PMID 8944226, PMID 24549054, PMID 7772607, PMID 14702039, PMID 17974005